KBase model GCF_000284255.1: Galactose metabolism
Organism: Rubrivivax gelatinosus IL144
3 reactions and 6 genes.
The model file names no subsystems; reactions are grouped by the subsystem or pathway that their identifiers have in BiGG, VMH, KEGG or MetaCyc, so a group may be only a fragment of its pathway.

1. ATP:D-tagatose-6-phosphate 1-phosphotransferase, EC 2.7.1.11, 2.7.1.144, 2.7.1.56
   ATP + D-Tagatose 6-phosphate <=> ADP + H+ + D-Tagatose 1,6-biphosphate  (cytosol)
   Genes: RGE_RS07925 or (RGE_RS06975 and RGE_RS03650)

2. UDPglucose 4-epimerase, EC 5.1.3.2
   UDP-glucose <=> UDP-galactose  (cytosol)
   Genes: RGE_RS01945 and RGE_RS05325

3. UDP-D-galactopyranose furanomutase, EC 5.4.99.9
   UDP-galactose <=> UDP-D-galacto-1,4-furanose  (cytosol)
   Genes: RGE_RS08370

Genes: RGE_RS07925, RGE_RS06975, RGE_RS03650, RGE_RS01945, RGE_RS05325, RGE_RS08370